1717.381 (emmamglass/ProbioticsAndWomensHealth): Butanoate metabolism
Organism: Corynebacterium diphtheriae
6 reactions and 5 genes.
The model file names no subsystems; reactions are grouped by the subsystem or pathway that their identifiers have in BiGG, VMH, KEGG or MetaCyc, so a group may be only a fragment of its pathway.
Gene identifiers with a prefix, such as cdi:DIP0990, appear to be sequence matches in KEGG and can belong to other species.

reaction | equation | compartment | EC | gene rule | PMID
rxn15383_c: (S)-2-Hydroxy-2-Methyl-3-Oxobutanoate Carboxy-Lyase | (2S)-2-hydroxy-2-methyl-3-oxobutanoate + H+ → (-)-acetoin + CO2 | cytosol | 4.1.1.5 | cdi:DIP0990 | -
rxn15373_c: (R)-Acetoin:NAD+ oxidoreductase | NAD + (-)-acetoin ⇌ DTYL + NADH + H+ | cytosol | 1.1.1.303 | cdp:CD241_2036 | -
rxn02112_c: (R,R)-Butane-2,3-diol:NAD+ oxidoreductase | BDOH + NAD ⇌ ACTN + NADH + H+ | cytosol | 1.1.1.4 | cdp:CD241_2036 | -
rxn38972_c: 4-Hydroxybutanoate:NAD+ oxidoreductase | NADH + H+ + 4-Oxobutanoate ⇌ 4-Hydroxybutanoate + NAD | cytosol | 1.1.1.61, 1.2.1.16 | lmoi:VV02_02230 | -
rxn25216_c: RXN-8889 | Acetyl-CoA + 4-Hydroxybutanoate ⇌ 4-Hydroxybutyryl-CoA + Acetate | cytosol | 2.8.3.- | mtp:Mthe_0086 | -
rxn34627_c: butanal dehydrogenase | Butanal + NAD + CoA ⇌ NADH + H+ + Butyryl-CoA | cytosol | 1.2.1.10, 1.2.1.57, 1.2.1.87 | cdr:CDHC03_1948 | -

Genes: cdi:DIP0990, cdp:CD241_2036, lmoi:VV02_02230, mtp:Mthe_0086, cdr:CDHC03_1948